Pathway: Metabolic pathways - Streptomyces formicae (part 4 of 9)
KEGG pathway sfk01100
Organism: Streptomyces formicae (Prokaryotes > Bacteria > Actinomycetota > Streptomyces)
Genes are placed on KEGG's reference pathway by orthology. The organism may not use every step.

[Leucine degradation, leucine => acetoacetate + acetyl-CoA (module M00036, partly present)]
3. [Dihydrolipoyllysine-residue (2-methylpropanoyl)transferase] S-(3-methylbutanoyl)dihydrolipoyllysine <=> 3-Methylbutanoyl-CoA + Enzyme N6-(dihydrolipoyl)lysine. 3-Methylbutanoyl-CoA + Enzyme N6-(dihydrolipoyl)lysine <=> CoA + [Dihydrolipoyllysine-residue (2-methylpropanoyl)transferase] S-(3-methylbutanoyl)dihydrolipoyllysine (R04097, EC 2.3.1.168). Catalysed by 2-oxoisovalerate dehydrogenase E2 component (dihydrolipoyl transacylase): KY5_4122, KY5_4135.
4. Enzyme N6-(dihydrolipoyl)lysine <=> Enzyme N6-(lipoyl)lysine. Reaction R07618 (KY5_0322, KY5_2165), as in step 6 of module M00009.
5. From the product of step 3: 3-Methylbutanoyl-CoA <=> 3-Methylcrotonyl-CoA. 3-Methylbutanoyl-CoA + FAD <=> 3-Methylcrotonyl-CoA + FADH2 (R04095, EC 1.3.8.7). Catalysed by acyl-CoA dehydrogenase: KY5_0317c, KY5_1549, KY5_6125, KY5_6460c, KY5_7969.
6. 3-Methylcrotonyl-CoA <=> 3-Methylglutaconyl-CoA. ATP + 3-Methylcrotonyl-CoA + HCO3- <=> ADP + Orthophosphate + 3-Methylglutaconyl-CoA (R04138, EC 6.4.1.4). Catalysed by 3-methylcrotonyl-CoA carboxylase alpha subunit: KY5_2917; 3-methylcrotonyl-CoA carboxylase beta subunit: KY5_2916.
7. 3-Methylglutaconyl-CoA <=> (S)-3-Hydroxy-3-methylglutaryl-CoA. Reaction R02085. No gene is listed for this step.
8. (S)-3-Hydroxy-3-methylglutaryl-CoA <=> Acetoacetate. (S)-3-Hydroxy-3-methylglutaryl-CoA <=> Acetyl-CoA + Acetoacetate (R01360, EC 4.1.3.4). Catalysed by hydroxymethylglutaryl-CoA lyase: KY5_2918.

[Photorespiration (module M00532, partly present)]
1. D-Ribulose 1,5-bisphosphate <=> 2-Phosphoglycolate + 3-Phospho-D-glycerate. Reaction R03140. No gene is listed for this step.
2. 2-Phosphoglycolate <=> Glycolate. 2-Phosphoglycolate + H2O <=> Glycolate + Orthophosphate (R01334, EC 3.1.3.18). Catalysed by phosphoglycolate phosphatase: KY5_3000c, KY5_3630c.
3. Glycolate + Oxygen <=> Glyoxylate + Hydrogen peroxide (R00475, EC 1.1.3.15). Catalysed by glycolate dehydrogenase FAD-linked subunit: KY5_3065c.
4. Hydrogen peroxide => Oxygen. 2 Hydrogen peroxide <=> Oxygen + 2 H2O (R00009, EC 1.11.1.6). Catalysed by catalase: KY5_5164c, KY5_5332, KY5_6536c, KY5_6861c.
5. From the product of step 3: Glyoxylate + L-Glutamate <=> 2-Oxoglutarate + Glycine. Glycine + 2-Oxoglutarate <=> Glyoxylate + L-Glutamate (R00372, EC 2.6.1.44, 2.6.1.-). Catalysed by alanine-glyoxylate transaminase / serine-glyoxylate transaminase / serine-pyruvate transaminase: KY5_0746c; 2-aminoadipate transaminase: KY5_4552.
Alternative to step 5: Glyoxylate <=> Glycine. L-Alanine + Glyoxylate <=> Pyruvate + Glycine (R00369, EC 2.6.1.44, 2.6.1.-). Catalysed by alanine-glyoxylate transaminase / serine-glyoxylate transaminase / serine-pyruvate transaminase: KY5_0746c; 2-aminoadipate transaminase: KY5_4552.
6. Glycine <=> L-Serine. 5,10-Methylenetetrahydrofolate + Glycine + H2O <=> Tetrahydrofolate + L-Serine (R00945, EC 2.1.2.1). Catalysed by glycine hydroxymethyltransferase: KY5_4936, KY5_5482, KY5_5623c.
7. L-Serine + Glyoxylate <=> Hydroxypyruvate + Glycine (R00588, EC 2.6.1.45). Catalysed by alanine-glyoxylate transaminase / serine-glyoxylate transaminase / serine-pyruvate transaminase: KY5_0746c.
8. Hydroxypyruvate <=> D-Glycerate. Reaction R01388 or R01392. No gene is listed for this step.
9. D-Glycerate <=> 3-Phospho-D-glycerate. Reaction R01514. No gene is listed for this step.
10. From the product of step 7: Glycine <=> Ammonia. Reaction R01221 (KY5_1107c, KY5_7851, KY5_7852, KY5_0322, KY5_2165, KY5_5625c, KY5_5624c), as in step 4 of module M00621.

[Phenylacetate degradation, phenylaxetate => acetyl-CoA/succinyl-CoA (module M00878, partly present)]
1. Phenylacetic acid <=> Phenylacetyl-CoA. ATP + Phenylacetic acid + CoA <=> AMP + Diphosphate + Phenylacetyl-CoA (R02539, EC 6.2.1.30). Catalysed by phenylacetate-CoA ligase: KY5_7674c.
2. Phenylacetyl-CoA <=> 2-(1,2-Epoxy-1,2-dihydrophenyl)acetyl-CoA. Phenylacetyl-CoA + Oxygen + NADPH + H+ <=> 2-(1,2-Epoxy-1,2-dihydrophenyl)acetyl-CoA + H2O + NADP+ (R09838, EC 1.14.13.149). Catalysed by ring-1,2-phenylacetyl-CoA epoxidase subunit PaaA: KY5_4112c; ring-1,2-phenylacetyl-CoA epoxidase subunit PaaB: KY5_4111c; ring-1,2-phenylacetyl-CoA epoxidase subunit PaaC: KY5_4110c; ring-1,2-phenylacetyl-CoA epoxidase subunit PaaD: KY5_4109c; ring-1,2-phenylacetyl-CoA epoxidase subunit PaaE: KY5_4108c.
3. 2-(1,2-Epoxy-1,2-dihydrophenyl)acetyl-CoA <=> 2-Oxepin-2(3H)-ylideneacetyl-CoA (R09837, EC 5.3.3.18). Catalysed by 2-(1,2-epoxy-1,2-dihydrophenyl)acetyl-CoA isomerase: KY5_3536, KY5_5250c.
4. 2-Oxepin-2(3H)-ylideneacetyl-CoA <=> 3-Oxo-5,6-dehydrosuberyl-CoA semialdehyde. Reaction R09836. No gene is listed for this step.
5. 3-Oxo-5,6-dehydrosuberyl-CoA semialdehyde <=> 3-Oxo-5,6-dehydrosuberyl-CoA. Reaction R09820. No gene is listed for this step.
6. 3-Oxo-5,6-dehydrosuberyl-CoA <=> 5-Carboxy-2-pentenoyl-CoA. 3-Oxo-5,6-dehydrosuberyl-CoA + CoA <=> 5-Carboxy-2-pentenoyl-CoA + Acetyl-CoA (R09839, EC 2.3.1.223). Catalysed by 2-(1,2-epoxy-1,2-dihydrophenyl)acetyl-CoA isomerase: KY5_3536, KY5_5250c.
7. 5-Carboxy-2-pentenoyl-CoA <=> (3S)-3-Hydroxyadipyl-CoA. 5-Carboxy-2-pentenoyl-CoA + H2O <=> (3S)-3-Hydroxyadipyl-CoA (R06942, EC 4.2.1.17). Catalysed by enoyl-CoA hydratase: KY5_5599; 3-hydroxyacyl-CoA dehydrogenase / enoyl-CoA hydratase / 3-hydroxybutyryl-CoA epimerase: KY5_7098.
8. (3S)-3-Hydroxyadipyl-CoA <=> 3-Oxoadipyl-CoA. (3S)-3-Hydroxyadipyl-CoA + NAD+ <=> 3-Oxoadipyl-CoA + NADH + H+ (R06941, EC 1.1.1.157, 1.1.1.35). Catalysed by 3-hydroxybutyryl-CoA dehydrogenase: KY5_1386, KY5_4117, KY5_5502, KY5_6789c, KY5_7819c; 3-hydroxyacyl-CoA dehydrogenase / enoyl-CoA hydratase / 3-hydroxybutyryl-CoA epimerase: KY5_7098.
9. 3-Oxoadipyl-CoA <=> Succinyl-CoA. Succinyl-CoA + Acetyl-CoA <=> CoA + 3-Oxoadipyl-CoA (R00829, EC 2.3.1.16). Catalysed by acetyl-CoA acyltransferase: KY5_2400c, KY5_7029, KY5_1033c, KY5_2372c, KY5_6198c.

[Shikimate pathway, phosphoenolpyruvate + erythrose-4P => chorismate (module M00022, partly present)]
1. Phosphoenolpyruvate + D-Erythrose 4-phosphate <=> 2-Dehydro-3-deoxy-D-arabino-heptonate 7-phosphate. Phosphoenolpyruvate + D-Erythrose 4-phosphate + H2O <=> 2-Dehydro-3-deoxy-D-arabino-heptonate 7-phosphate + Orthophosphate (R01826, EC 2.5.1.54). Catalysed by 3-deoxy-7-phosphoheptulonate synthase: KY5_0669, KY5_1038, KY5_2099c; 3-deoxy-7-phosphoheptulonate synthase: KY5_7400.
2. 2-Dehydro-3-deoxy-D-arabino-heptonate 7-phosphate <=> 3-Dehydroquinate. 2-Dehydro-3-deoxy-D-arabino-heptonate 7-phosphate <=> 3-Dehydroquinate + Orthophosphate (R03083, EC 4.2.3.4). Catalysed by 3-dehydroquinate synthase: KY5_1277c.
3. 3-Dehydroquinate <=> 3-Dehydroshikimate. 3-Dehydroquinate <=> 3-Dehydroshikimate + H2O (R03084, EC 4.2.1.10). Catalysed by 3-dehydroquinate dehydratase II: KY5_1891c.
4. 3-Dehydroshikimate <=> Shikimate. Reaction R02413. No gene is listed for this step.
5. Shikimate <=> Shikimate 3-phosphate. ATP + Shikimate <=> ADP + Shikimate 3-phosphate (R02412, EC 2.7.1.71). Catalysed by shikimate kinase: KY5_1278c.
6. Shikimate 3-phosphate <=> 5-O-(1-Carboxyvinyl)-3-phosphoshikimate. Phosphoenolpyruvate + Shikimate 3-phosphate <=> Orthophosphate + 5-O-(1-Carboxyvinyl)-3-phosphoshikimate (R03460, EC 2.5.1.19). Catalysed by 3-phosphoshikimate 1-carboxyvinyltransferase: KY5_1055c, KY5_5338c, KY5_7706c.
7. 5-O-(1-Carboxyvinyl)-3-phosphoshikimate <=> Chorismate. 5-O-(1-Carboxyvinyl)-3-phosphoshikimate <=> Chorismate + Orthophosphate (R01714, EC 4.2.3.5). Catalysed by chorismate synthase: KY5_1054c, KY5_1279c.

[De novo pyrimidine biosynthesis, glutamine (+ PRPP) => UMP (module M00051, partly present)]
1. L-Glutamine <=> Carbamoyl phosphate. Reaction R00575 (KY5_1266c, KY5_1267c), as in step 2 of module M00978.
2. Carbamoyl phosphate <=> N-Carbamoyl-L-aspartate. Carbamoyl phosphate + L-Aspartate <=> Orthophosphate + N-Carbamoyl-L-aspartate (R01397, EC 2.1.3.2). Catalysed by aspartate carbamoyltransferase catalytic subunit: KY5_1270c.
3. N-Carbamoyl-L-aspartate <=> (S)-Dihydroorotate. (S)-Dihydroorotate + H2O <=> N-Carbamoyl-L-aspartate (R01993, EC 3.5.2.3). Catalysed by dihydroorotase: KY5_1269c.
4. (S)-Dihydroorotate <=> Orotate. (S)-Dihydroorotate + Quinone <=> Orotate + Hydroquinone (R01868, EC 1.3.5.2). Catalysed by dihydroorotate dehydrogenase: KY5_1265c.
5. Orotate + 5-Phospho-alpha-D-ribose 1-diphosphate <=> Orotidine 5'-phosphate. Orotidine 5'-phosphate + Diphosphate <=> Orotate + 5-Phospho-alpha-D-ribose 1-diphosphate (R01870, EC 2.4.2.10). Catalysed by orotate phosphoribosyltransferase: KY5_4253.
6. Orotidine 5'-phosphate <=> UMP. Orotidine 5'-phosphate <=> UMP + CO2 (R00965, EC 4.1.1.23). Catalysed by orotidine-5'-phosphate decarboxylase: KY5_1264c.

[F420 biosynthesis, archaea (module M00378, partly present)]
1. 5-Amino-6-(1-D-ribitylamino)uracil <=> 5-Amino-5-(4-hydroxybenzyl)-6-(D-ribitylimino)-5,6-dihydrouracil. 5-Amino-6-(1-D-ribitylamino)uracil + L-Tyrosine + S-Adenosyl-L-methionine <=> 5-Amino-5-(4-hydroxybenzyl)-6-(D-ribitylimino)-5,6-dihydrouracil + Iminoglycine + L-Methionine + 5'-Deoxyadenosine (R12161, EC 2.5.1.147). Catalysed by FO synthase: KY5_3501c.
2. 5-Amino-5-(4-hydroxybenzyl)-6-(D-ribitylimino)-5,6-dihydrouracil <=> 7,8-Didemethyl-8-hydroxy-5-deazariboflavin. 5-Amino-5-(4-hydroxybenzyl)-6-(D-ribitylimino)-5,6-dihydrouracil + S-Adenosyl-L-methionine <=> 7,8-Didemethyl-8-hydroxy-5-deazariboflavin + Ammonia + L-Methionine + 5'-Deoxyadenosine (R12162, EC 4.3.1.32). Catalysed by FO synthase: KY5_3501c.
3. New starting compound: (2S)-2-Phospholactate <=> (2S)-Lactyl-2-diphospho-5'-guanosine. (2S)-2-Phospholactate + GTP <=> (2S)-Lactyl-2-diphospho-5'-guanosine + Diphosphate (R09397, EC 2.7.7.68). Catalysed by 2-phospho-L-lactate/phosphoenolpyruvate guanylyltransferase: KY5_5735c.
4. (2S)-Lactyl-2-diphospho-5'-guanosine + 7,8-Didemethyl-8-hydroxy-5-deazariboflavin <=> Coenzyme F420-0. 7,8-Didemethyl-8-hydroxy-5-deazariboflavin + (2S)-Lactyl-2-diphospho-5'-guanosine <=> Coenzyme F420-0 + GMP (R09398, EC 2.7.8.28). Catalysed by LPPG:FO 2-phospho-L-lactate transferase: KY5_3201.
5. Coenzyme F420-0 <=> Coenzyme F420-1. Coenzyme F420-0 + GTP + L-Glutamate <=> Coenzyme F420-1 + GDP + Orthophosphate (R09399, EC 6.3.2.31). Catalysed by dehydro coenzyme F420 reductase / coenzyme F420-0:L-glutamate ligase / coenzyme F420-1:gamma-L-glutamate ligase: KY5_3202.
6. Coenzyme F420-1 <=> Coenzyme F420. Coenzyme F420-1 + GTP + L-Glutamate <=> Coenzyme F420 + GDP + Orthophosphate (R09400, EC 6.3.2.34). Catalysed by dehydro coenzyme F420 reductase / coenzyme F420-0:L-glutamate ligase / coenzyme F420-1:gamma-L-glutamate ligase: KY5_3202.

[NAD biosynthesis, tryptophan => quinolinate => NAD (module M00912, partly present)]
1. L-Tryptophan <=> L-Formylkynurenine. L-Tryptophan + Oxygen <=> L-Formylkynurenine (R00678, EC 1.13.11.11). Catalysed by tryptophan 2,3-dioxygenase: KY5_4258.
2. L-Formylkynurenine <=> L-Kynurenine. Reaction R01959. No gene is listed for this step.
3. L-Kynurenine <=> 3-Hydroxy-L-kynurenine. Reaction R01960. No gene is listed for this step.
4. 3-Hydroxy-L-kynurenine <=> 3-Hydroxyanthranilate. 3-Hydroxy-L-kynurenine + H2O <=> 3-Hydroxyanthranilate + L-Alanine (R02668, EC 3.7.1.3). Catalysed by kynureninase: KY5_4259.
5. 3-Hydroxyanthranilate <=> 2-Amino-3-carboxymuconate semialdehyde. Reaction R02665. No gene is listed for this step.
6. 2-Amino-3-carboxymuconate semialdehyde <=> Quinolinate. Quinolinate + H2O <=> 2-Amino-3-carboxymuconate semialdehyde (R04293). Non-enzymatic.
7. Quinolinate <=> Nicotinate D-ribonucleotide. Reaction R03348 (KY5_4479), as in step 3 of module M00115.
8. Nicotinate D-ribonucleotide <=> Deamino-NAD+. Reaction R03005 (KY5_2701c), as in step 4 of module M00115.
9. Deamino-NAD+ <=> NAD+. Reaction R00189 (KY5_6800c), as in step 5 of module M00115. Alternatively: Reaction R00257 (KY5_2249), as in step 5 of module M00115.

[Thiamine biosynthesis, prokaryotes, AIR (+ DXP/glycine) => TMP/TPP (module M00895, partly present)]
1. Sulfur-carrier protein <=> Adenylyl-[sulfur-carrier protein]. Reaction R07459. No gene is listed for this step.
2. Adenylyl-[sulfur-carrier protein] <=> Thiocarboxy-[sulfur-carrier protein]. Reaction R07461. No gene is listed for this step.
3. New starting compound: Glycine <=> Iminoglycine. Glycine + Oxygen <=> Iminoglycine + Hydrogen peroxide (R07463, EC 1.4.3.19). Catalysed by glycine oxidase: KY5_2090.
4. 1-Deoxy-D-xylulose 5-phosphate + Iminoglycine + Thiocarboxy-[sulfur-carrier protein] <=> 2-[(2R,5Z)-2-Carboxy-4-methylthiazol-5(2H)-ylidene]ethyl phosphate. 1-Deoxy-D-xylulose 5-phosphate + Iminoglycine + Thiocarboxy-[sulfur-carrier protein] <=> 2-[(2R,5Z)-2-Carboxy-4-methylthiazol-5(2H)-ylidene]ethyl phosphate + Sulfur-carrier protein + 2 H2O (R10247, EC 2.8.1.10). Catalysed by thiazole synthase: KY5_2092.
5. 2-[(2R,5Z)-2-Carboxy-4-methylthiazol-5(2H)-ylidene]ethyl phosphate <=> 2-(2-Carboxy-4-methylthiazol-5-yl)ethyl phosphate. Reaction R09977. No gene is listed for this step.
6. New starting compound: Aminoimidazole ribotide <=> 4-Amino-2-methyl-5-(phosphooxymethyl)pyrimidine. Aminoimidazole ribotide + S-Adenosyl-L-methionine <=> 4-Amino-2-methyl-5-(phosphooxymethyl)pyrimidine + 5'-Deoxyadenosine + L-Methionine + Formate + CO (R03472, EC 4.1.99.17). Catalysed by phosphomethylpyrimidine synthase: KY5_4011c.
7. 4-Amino-2-methyl-5-(phosphooxymethyl)pyrimidine <=> 4-Amino-5-hydroxymethyl-2-methylpyrimidine diphosphate. ATP + 4-Amino-2-methyl-5-(phosphooxymethyl)pyrimidine <=> ADP + 4-Amino-5-hydroxymethyl-2-methylpyrimidine diphosphate (R04509, EC 2.7.4.7). Catalysed by hydroxymethylpyrimidine/phosphomethylpyrimidine kinase: KY5_5742.
8. 4-Amino-5-hydroxymethyl-2-methylpyrimidine diphosphate + 2-(2-Carboxy-4-methylthiazol-5-yl)ethyl phosphate <=> Thiamin monophosphate. 4-Amino-5-hydroxymethyl-2-methylpyrimidine diphosphate + 2-(2-Carboxy-4-methylthiazol-5-yl)ethyl phosphate <=> Thiamin monophosphate + Diphosphate + CO2 (R10712, EC 2.5.1.3). Catalysed by thiamine-phosphate pyrophosphorylase: KY5_2087c.
9. Thiamin monophosphate <=> Thiamin diphosphate. ATP + Thiamin monophosphate <=> ADP + Thiamin diphosphate (R00617, EC 2.7.4.16). Catalysed by thiamine-monophosphate kinase: KY5_5741.

[Ubiquinone biosynthesis, prokaryotes, chorismate (+ polyprenyl-PP) => ubiquinol (module M00117, partly present)]
1. Chorismate <=> 4-Hydroxybenzoate. Reaction R01302. No gene is listed for this step.
2. 4-Hydroxybenzoate + all-trans-Polyprenyl diphosphate <=> 4-Hydroxy-3-polyprenylbenzoate. all-trans-Polyprenyl diphosphate + 4-Hydroxybenzoate <=> 4-Hydroxy-3-polyprenylbenzoate + Diphosphate (R05000, EC 2.5.1.39). Catalysed by 4-hydroxybenzoate polyprenyltransferase: KY5_4601, KY5_7508.
3. 4-Hydroxy-3-polyprenylbenzoate <=> 2-Polyprenylphenol. 2-Polyprenylphenol + CO2 <=> 4-Hydroxy-3-polyprenylbenzoate (R04985, EC 4.1.1.98). Catalysed by 4-hydroxy-3-polyprenylbenzoate decarboxylase: KY5_4600; flavin prenyltransferase: KY5_4602.
4. 2-Polyprenylphenol <=> 2-Polyprenyl-6-hydroxyphenol. Reaction R08768. No gene is listed for this step.
5. 2-Polyprenyl-6-hydroxyphenol <=> 2-Polyprenyl-6-methoxyphenol. 2-Polyprenyl-6-hydroxyphenol + S-Adenosyl-L-methionine <=> 2-Polyprenyl-6-methoxyphenol + S-Adenosyl-L-homocysteine (R08769, EC 2.1.1.222). Catalysed by 2-polyprenyl-6-hydroxyphenyl methylase / 3-demethylubiquinone-9 3-methyltransferase: KY5_7972.
6. 2-Polyprenyl-6-methoxyphenol <=> 2-Methoxy-6-all-trans-polyprenyl-1,4-benzoquinol. Reaction R12658. No gene is listed for this step.
7. 2-Methoxy-6-all-trans-polyprenyl-1,4-benzoquinol <=> 5-Methoxy-2-methyl-3-(all-trans-polyprenyl)benzene-1,4-diol. S-Adenosyl-L-methionine + 2-Methoxy-6-all-trans-polyprenyl-1,4-benzoquinol <=> S-Adenosyl-L-homocysteine + 5-Methoxy-2-methyl-3-(all-trans-polyprenyl)benzene-1,4-diol (R09737, EC 2.1.1.201). Catalysed by demethylmenaquinone methyltransferase / 2-methoxy-6-polyprenyl-1,4-benzoquinol methylase: KY5_4699.
8. 5-Methoxy-2-methyl-3-(all-trans-polyprenyl)benzene-1,4-diol <=> 3-Demethylubiquinol. Reaction R12067. No gene is listed for this step.
9. 3-Demethylubiquinol <=> Ubiquinol. S-Adenosyl-L-methionine + 3-Demethylubiquinol <=> S-Adenosyl-L-homocysteine + Ubiquinol (R12657, EC 2.1.1.64). Catalysed by 2-polyprenyl-6-hydroxyphenyl methylase / 3-demethylubiquinone-9 3-methyltransferase: KY5_7972.

[Trehalose biosynthesis, D-glucose-1P => trehalose (module M00565, partly present)]
1. D-Glucose 1-phosphate <=> ADP-glucose. ATP + D-Glucose 1-phosphate <=> Diphosphate + ADP-glucose (R00948, EC 2.7.7.27). Catalysed by glucose-1-phosphate adenylyltransferase: KY5_7368.
2. ADP-glucose <=> Amylose. Reaction R02421. No gene is listed for this step.
3. Amylose <=> Starch (R02110, EC 2.4.1.18). Catalysed by 1,4-alpha-glucan branching enzyme: KY5_5576c.
4. Starch <=> Maltodextrin. Starch + n H2O <=> (n+1) Maltodextrin (R11261, EC 3.2.1.68). Catalysed by isoamylase: KY5_5596c, KY5_6311c.
5. Maltodextrin <=> 1-alpha-D-[(1->4)-alpha-D-Glucosyl](n-1)-alpha-D-glucopyranoside (R01824, EC 5.4.99.15). Catalysed by (1->4)-alpha-D-glucan 1-alpha-D-glucosylmutase: KY5_6309c.
6. 1-alpha-D-[(1->4)-alpha-D-Glucosyl](n-1)-alpha-D-glucopyranoside <=> alpha,alpha-Trehalose. 1-alpha-D-[(1->4)-alpha-D-Glucosyl](n-1)-alpha-D-glucopyranoside + H2O <=> alpha,alpha-Trehalose + Maltodextrin (R11256, EC 3.2.1.141). Catalysed by maltooligosyltrehalose trehalohydrolase: KY5_6305c.

[Lysine degradation, bacteria, L-lysine => succinate (module M00956, partly present)]
1. L-Lysine <=> Cadaverine. L-Lysine <=> Cadaverine + CO2 (R00462, EC 4.1.1.18). Catalysed by lysine decarboxylase: KY5_2921.
2. Cadaverine <=> 5-Aminopentanal. Cadaverine + 2-Oxoglutarate <=> 5-Aminopentanal + L-Glutamate (R12214, EC 2.6.1.82). Catalysed by putrescine aminotransferase: KY5_0298c.
3. 5-Aminopentanal <=> 5-Aminopentanoate. Reaction R12215. No gene is listed for this step.
4. 5-Aminopentanoate <=> 5-Oxopentanoate. Reaction R02274 (KY5_5831c), as in step 3 of module M00957.
5. 5-Oxopentanoate <=> Glutarate. Reaction R02401 (KY5_4868, KY5_6645c, KY5_7320c), as in step 4 of module M00957.
6. Glutarate + 2-Oxoglutarate <=> (S)-2-Hydroxyglutarate + Succinate. Reaction R12216. No gene is listed for this step.
7. (S)-2-Hydroxyglutarate <=> 2-Oxoglutarate. Reaction R12217 (KY5_3857), as in step 6 of module M00957.

[Pyrimidine degradation, uracil => beta-alanine, thymine => 3-aminoisobutanoate (module M00046, partly present)]
1. Uracil <=> 5,6-Dihydrouracil. Reaction R00978 or R00977. No gene is listed for this step.
2. 5,6-Dihydrouracil <=> 3-Ureidopropionate. 5,6-Dihydrouracil + H2O <=> 3-Ureidopropionate (R02269, EC 3.5.2.2). Catalysed by dihydropyrimidinase: KY5_6703.
3. 3-Ureidopropionate <=> beta-Alanine. 3-Ureidopropionate + H2O <=> beta-Alanine + CO2 + Ammonia (R00905, EC 3.5.1.6). Catalysed by beta-ureidopropionase: KY5_6701; beta-ureidopropionase / N-carbamoyl-L-amino-acid hydrolase: KY5_3257c.
4. New starting compound: Thymine <=> (R)-5,6-Dihydrothymine. Reaction R01415 or R11026. No gene is listed for this step.
5. (R)-5,6-Dihydrothymine <=> (R)-3-Ureidoisobutyrate. (R)-5,6-Dihydrothymine + H2O <=> (R)-3-Ureidoisobutyrate (R03055, EC 3.5.2.2). Catalysed by dihydropyrimidinase: KY5_6703.
6. (R)-3-Ureidoisobutyrate <=> (R)-3-Amino-2-methylpropanoate. (R)-3-Ureidoisobutyrate + H2O <=> (R)-3-Amino-2-methylpropanoate + CO2 + Ammonia (R04666, EC 3.5.1.6). Catalysed by beta-ureidopropionase: KY5_6701; beta-ureidopropionase / N-carbamoyl-L-amino-acid hydrolase: KY5_3257c.

[Tyrosine degradation, tyrosine => homogentisate (module M00044, partly present)]
1. L-Tyrosine <=> 3-(4-Hydroxyphenyl)pyruvate. L-Tyrosine + 2-Oxoglutarate <=> 3-(4-Hydroxyphenyl)pyruvate + L-Glutamate (R00734, EC 2.6.1.1, 2.6.1.9). Catalysed by aspartate aminotransferase: KY5_4777c; histidinol-phosphate aminotransferase: KY5_0513, KY5_0651, KY5_1773, KY5_2031c, KY5_4004c, KY5_7705c.
2. 3-(4-Hydroxyphenyl)pyruvate <=> Homogentisate. 3-(4-Hydroxyphenyl)pyruvate + Oxygen <=> Homogentisate + CO2 (R02521, EC 1.13.11.27). Catalysed by 4-hydroxyphenylpyruvate dioxygenase: KY5_3070c.
3. Homogentisate <=> 4-Maleylacetoacetate. Homogentisate + Oxygen <=> 4-Maleylacetoacetate (R02519, EC 1.13.11.5). Catalysed by homogentisate 1,2-dioxygenase: KY5_1581.
4. 4-Maleylacetoacetate <=> 4-Fumarylacetoacetate. Reaction R03181. No gene is listed for this step.
5. 4-Fumarylacetoacetate <=> Acetoacetate + Fumarate. Acetoacetate + Fumarate <=> 4-Fumarylacetoacetate + H2O (R01364, EC 3.7.1.2). Catalysed by fumarylacetoacetase: KY5_4722c.

[Fatty acid biosynthesis, initiation (module M00082, partly present)]
1. Acetyl-CoA <=> Malonyl-CoA. ATP + Acetyl-CoA + HCO3- <=> ADP + Orthophosphate + Malonyl-CoA (R00742, EC 6.4.1.2). Catalysed by acetyl-CoA carboxylase, biotin carboxylase subunit: KY5_6661c; acetyl-CoA carboxylase biotin carboxyl carrier protein: KY5_6665c; acetyl-CoA/propionyl-CoA/long-chain acyl-CoA carboxylase, biotin carboxylase, biotin carboxyl carrier protein: KY5_5057c.
2. Malonyl-CoA <=> Malonyl-[acyl-carrier protein]. Malonyl-CoA + Acyl-carrier protein <=> CoA + Malonyl-[acyl-carrier protein] (R01626, EC 2.3.1.39). Catalysed by [acyl-carrier-protein] S-malonyltransferase: KY5_2465.
3. From the substrate of step 1: Acetyl-CoA <=> Acetyl-[acyl-carrier protein]. Reaction R01624. No gene is listed for this step.
4. Acetyl-[acyl-carrier protein] + Malonyl-[acyl-carrier protein] <=> Acetoacetyl-[acp]. Acetyl-[acyl-carrier protein] + Malonyl-[acyl-carrier protein] <=> Acetoacetyl-[acp] + CO2 + Acyl-carrier protein (R04355, EC 2.3.1.179). Catalysed by 3-oxoacyl-[acyl-carrier-protein] synthase II: KY5_0432c, KY5_2468, KY5_4558c, KY5_6718, KY5_6737.
Alternative to steps 3-4: Acetyl-CoA + Malonyl-[acyl-carrier protein] <=> Acetoacetyl-[acp]. Acetyl-CoA + Malonyl-[acyl-carrier protein] <=> Acetoacetyl-[acp] + CoA + CO2 (R10707, EC 2.3.1.180). Catalysed by 3-oxoacyl-[acyl-carrier-protein] synthase III: KY5_0608c, KY5_1197, KY5_2466, KY5_6112, KY5_6263c, KY5_6922.

[Semi-phosphorylative Entner-Doudoroff pathway, gluconate => glycerate-3P (module M00308, partly present)]
1. D-Gluconic acid <=> 2-Dehydro-3-deoxy-D-gluconate. Reaction R01538. No gene is listed for this step.
2. 2-Dehydro-3-deoxy-D-gluconate <=> 2-Dehydro-3-deoxy-6-phospho-D-gluconate. ATP + 2-Dehydro-3-deoxy-D-gluconate <=> ADP + 2-Dehydro-3-deoxy-6-phospho-D-gluconate (R01541, EC 2.7.1.45). Catalysed by 2-dehydro-3-deoxygluconokinase: KY5_2435, KY5_5128.
3. 2-Dehydro-3-deoxy-6-phospho-D-gluconate <=> D-Glyceraldehyde 3-phosphate + Pyruvate (R05605, EC 4.1.2.14). Catalysed by 2-dehydro-3-deoxyphosphogluconate aldolase / (4S)-4-hydroxy-2-oxoglutarate aldolase: KY5_2357, KY5_2434.
4. D-Glyceraldehyde 3-phosphate <=> 3-Phospho-D-glyceroyl phosphate. Reaction R01061 (KY5_1871c, KY5_6416c, KY5_7208), as in step 6 of module M00001.
5. 3-Phospho-D-glyceroyl phosphate <=> 3-Phospho-D-glycerate. Reaction R01512 (KY5_1870c), as in step 7 of module M00001.

[dTDP-D-forosamine biosynthesis (module M00802, partly present)]
1. dTDP-4-oxo-6-deoxy-D-glucose <=> dTDP-3,4-dioxo-2,6-dideoxy-D-glucose. dTDP-4-oxo-6-deoxy-D-glucose <=> dTDP-3,4-dioxo-2,6-dideoxy-D-glucose + H2O (R05518, EC 4.2.1.159). Catalysed by dTDP-4-dehydro-6-deoxy-alpha-D-glucopyranose 2,3-dehydratase: KY5_2324.
2. dTDP-3,4-dioxo-2,6-dideoxy-D-glucose <=> dTDP-4-oxo-2,6-dideoxy-D-glucose. dTDP-3,4-dioxo-2,6-dideoxy-D-glucose + NADPH + H+ <=> dTDP-4-oxo-2,6-dideoxy-D-glucose + NADP+ (R05526, EC 1.1.1.384). Catalysed by dTDP-3,4-didehydro-2,6-dideoxy-alpha-D-glucose 3-reductase: KY5_6078.
3. dTDP-4-oxo-2,6-dideoxy-D-glucose <=> dTDP-4-oxo-2,3,6-trideoxy-D-glucose. dTDP-4-oxo-2,6-dideoxy-D-glucose + Reduced ferredoxin + H+ <=> dTDP-4-oxo-2,3,6-trideoxy-D-glucose + H2O + Oxidized ferredoxin (R08930, EC 4.2.1.164). Catalysed by dTDP-4-dehydro-2,6-dideoxy-D-glucose 3-dehydratase: KY5_2311c.
4. dTDP-4-oxo-2,3,6-trideoxy-D-glucose <=> dTDP-4-amino-2,3,4,6-tetradeoxy-D-glucose. dTDP-4-oxo-2,3,6-trideoxy-D-glucose + L-Glutamate <=> dTDP-4-amino-2,3,4,6-tetradeoxy-D-glucose + 2-Oxoglutarate (R08931, EC 2.6.1.110). Catalysed by dTDP-4-dehydro-2,3,6-trideoxy-D-glucose 4-aminotransferase: KY5_6527c.
5. dTDP-4-amino-2,3,4,6-tetradeoxy-D-glucose <=> dTDP-D-forosamine. Reaction R08932. No gene is listed for this step.

[Molybdenum cofactor biosynthesis, GTP => molybdenum cofactor (module M00880, partly present)]
1. GTP <=> (8S)-3',8-Cyclo-7,8-dihydroguanosine 5'-triphosphate. GTP + S-Adenosyl-L-methionine + Reduced acceptor <=> (8S)-3',8-Cyclo-7,8-dihydroguanosine 5'-triphosphate + 5'-Deoxyadenosine + L-Methionine + Acceptor (R09394, EC 4.1.99.22). Catalysed by GTP 3',8-cyclase: KY5_1728c.
2. (8S)-3',8-Cyclo-7,8-dihydroguanosine 5'-triphosphate <=> Precursor Z. (8S)-3',8-Cyclo-7,8-dihydroguanosine 5'-triphosphate + H2O <=> Precursor Z + Diphosphate (R11372, EC 4.6.1.17). Catalysed by cyclic pyranopterin monophosphate synthase: KY5_3381c.
3. Precursor Z <=> Molybdopterin. Precursor Z + 2 Thiocarboxy-[sulfur-carrier protein] <=> Molybdopterin + 2 Sulfur-carrier protein (R09395, EC 2.8.1.12). Catalysed by molybdopterin synthase catalytic subunit: KY5_5322.
4. Molybdopterin <=> Adenylated molybdopterin. Reaction R09726. No gene is listed for this step.
5. Adenylated molybdopterin <=> Molybdoenzyme molybdenum cofactor. Adenylated molybdopterin + Molybdate <=> Molybdoenzyme molybdenum cofactor + AMP + H2O (R09735, EC 2.10.1.1). Catalysed by molybdopterin molybdotransferase: KY5_3382c, KY5_4124.

[Betaine degradation, bacteria, betaine => pyruvate (module M00975, partly present)]
1. Betaine <=> N,N-Dimethylglycine. Reaction R13016. No gene is listed for this step.
2. N,N-Dimethylglycine <=> Sarcosine. N,N-Dimethylglycine + Tetrahydrofolate + Oxygen <=> Sarcosine + 5,10-Methylenetetrahydrofolate + Hydrogen peroxide (R01564, EC 1.5.3.10). Catalysed by dimethylglycine oxidase: KY5_1140.
3. Sarcosine <=> Glycine. Sarcosine + H2O + Oxygen <=> Glycine + Formaldehyde + Hydrogen peroxide (R00610, EC 1.5.3.1). Catalysed by sarcosine oxidase: KY5_1141.
4. Glycine <=> L-Serine. Reaction R00945 (KY5_4936, KY5_5482, KY5_5623c), as in step 6 of module M00532.
5. L-Serine <=> Pyruvate. L-Serine <=> Pyruvate + Ammonia (R00220, EC 4.3.1.17, 4.3.1.19). Catalysed by L-serine dehydratase: KY5_5622c; threonine dehydratase: KY5_5099, KY5_8125c.

[Ergothioneine biosynthesis, bacteria, histidine => ergothioneine (module M01062, partly present)]
1. L-Glutamate + L-Cysteine <=> gamma-L-Glutamyl-L-cysteine. ATP + L-Glutamate + L-Cysteine <=> ADP + Orthophosphate + gamma-L-Glutamyl-L-cysteine (R00894, EC 6.3.2.2). Catalysed by glutamate---cysteine ligase: KY5_7468c; glutamate---cysteine ligase / carboxylate-amine ligase: KY5_6470c.
2. New starting compound: L-Histidine <=> Hercynine. L-Histidine + 3 S-Adenosyl-L-methionine + H+ <=> Hercynine + 3 S-Adenosyl-L-homocysteine (R01169, EC 2.1.1.44). Catalysed by L-histidine Nalpha-methyltransferase: KY5_7465c.
3. gamma-L-Glutamyl-L-cysteine + Hercynine <=> gamma-L-Glutamyl-S-(hercyn-2-yl)-L-cysteine S-oxide. Hercynine + gamma-L-Glutamyl-L-cysteine + Oxygen <=> gamma-L-Glutamyl-S-(hercyn-2-yl)-L-cysteine S-oxide + H2O (R11013, EC 1.14.99.50). Catalysed by gamma-glutamyl hercynylcysteine S-oxide synthase: KY5_7467c.
4. gamma-L-Glutamyl-S-(hercyn-2-yl)-L-cysteine S-oxide <=> S-(Hercyn-2-yl)-L-cysteine S-oxide. gamma-L-Glutamyl-S-(hercyn-2-yl)-L-cysteine S-oxide + H2O <=> S-(Hercyn-2-yl)-L-cysteine S-oxide + L-Glutamate (R11021, EC 3.5.1.118). Catalysed by gamma-glutamyl hercynylcysteine S-oxide hydrolase: KY5_7466c.
5. S-(Hercyn-2-yl)-L-cysteine S-oxide <=> Ergothioneine. Reaction R11023. No gene is listed for this step.

[Phenylalanine biosynthesis, chorismate => phenylpyruvate => phenylalanine (module M00024, partly present)]
1. Chorismate <=> Prephenate (R01715, EC 5.4.99.5). Catalysed by chorismate mutase: KY5_1980c; chorismate mutase: KY5_4873c, KY5_7676; chorismate mutase: KY5_1659c.
2. Prephenate <=> Phenylpyruvate. Prephenate <=> Phenylpyruvate + H2O + CO2 (R01373, EC 4.2.1.51, 4.2.1.91). Catalysed by cyclohexadienyl dehydratase: KY5_0958c; prephenate dehydratase: KY5_3985, KY5_7484.
3. Phenylpyruvate <=> L-Phenylalanine. L-Phenylalanine + 2-Oxoglutarate <=> Phenylpyruvate + L-Glutamate (R00694, EC 2.6.1.1, 2.6.1.9). Catalysed by aspartate aminotransferase: KY5_4777c; histidinol-phosphate aminotransferase: KY5_0513, KY5_0651, KY5_1773, KY5_2031c, KY5_4004c, KY5_7705c.

[C1-unit interconversion, prokaryotes (module M00140, partly present)]
1. Tetrahydrofolate <=> 5,10-Methylenetetrahydrofolate. Reaction R00945 (KY5_4936, KY5_5482, KY5_5623c), as in step 6 of module M00532.
2. 5,10-Methylenetetrahydrofolate <=> 5,10-Methenyltetrahydrofolate. 5,10-Methylenetetrahydrofolate + NADP+ <=> 5,10-Methenyltetrahydrofolate + NADPH (R01220, EC 1.5.1.5). Catalysed by methylenetetrahydrofolate dehydrogenase (NADP+) / methenyltetrahydrofolate cyclohydrolase: KY5_4907.
3. 5,10-Methenyltetrahydrofolate <=> 10-Formyltetrahydrofolate. 5,10-Methenyltetrahydrofolate + H2O <=> 10-Formyltetrahydrofolate + H+ (R01655, EC 3.5.4.9). Catalysed by methylenetetrahydrofolate dehydrogenase (NADP+) / methenyltetrahydrofolate cyclohydrolase: KY5_4907.
4. 10-Formyltetrahydrofolate <=> Tetrahydrofolate. Reaction R00943. No gene is listed for this step.

[Histidine degradation, histidine => N-formiminoglutamate => glutamate (module M00045, partly present)]
1. L-Histidine <=> Urocanate. L-Histidine <=> Urocanate + Ammonia (R01168, EC 4.3.1.3). Catalysed by histidine ammonia-lyase: KY5_1047, KY5_3266c, KY5_5067.
2. Urocanate <=> 4-Imidazolone-5-propanoate. 4-Imidazolone-5-propanoate <=> Urocanate + H2O (R02914, EC 4.2.1.49). Catalysed by urocanate hydratase: KY5_3258c.
3. 4-Imidazolone-5-propanoate <=> N-Formimino-L-glutamate. 4-Imidazolone-5-propanoate + H2O <=> N-Formimino-L-glutamate (R02288, EC 3.5.2.7). Catalysed by imidazolonepropionase: KY5_3255c.
4. N-Formimino-L-glutamate <=> N-Formyl-L-glutamate. Reaction R02286. No gene is listed for this step.
5. N-Formyl-L-glutamate <=> L-Glutamate. Reaction R00525. No gene is listed for this step.

[Isoleucine biosynthesis, pyruvate => 2-oxobutanoate (module M00535, partly present)]
1. Pyruvate <=> (R)-2-Methylmalate. Reaction R07399. No gene is listed for this step.
2. (R)-2-Methylmalate <=> 2-Methylmaleate. (R)-2-Methylmalate <=> 2-Methylmaleate + H2O (R03896, EC 4.2.1.35). Catalysed by 3-isopropylmalate/(R)-2-methylmalate dehydratase large subunit: KY5_5730; 3-isopropylmalate/(R)-2-methylmalate dehydratase small subunit: KY5_5731.
3. 2-Methylmaleate <=> D-erythro-3-Methylmalate. 2-Methylmaleate + H2O <=> D-erythro-3-Methylmalate (R03898, EC 4.2.1.35). Catalysed by 3-isopropylmalate/(R)-2-methylmalate dehydratase large subunit: KY5_5730; 3-isopropylmalate/(R)-2-methylmalate dehydratase small subunit: KY5_5731.
4. D-erythro-3-Methylmalate <=> 2-Oxobutanoate. 2-Oxobutanoate + CO2 + NADH + H+ <=> D-erythro-3-Methylmalate + NAD+ (R00994, EC 1.1.1.85). Catalysed by 3-isopropylmalate dehydrogenase: KY5_5690.

[dTDP-L-Rha biosynthesis, Glc-1P => dTDP-L-Rha (module M00793, partly present)]
1. D-Glucose 1-phosphate <=> dTDP-glucose. dTTP + D-Glucose 1-phosphate <=> Diphosphate + dTDP-glucose (R02328, EC 2.7.7.24). Catalysed by glucose-1-phosphate thymidylyltransferase: KY5_2313c.
2. dTDP-glucose <=> dTDP-4-oxo-6-deoxy-D-glucose. dTDP-glucose <=> dTDP-4-oxo-6-deoxy-D-glucose + H2O (R06513, EC 4.2.1.46). Catalysed by dTDP-glucose 4,6-dehydratase: KY5_2312c.
3. dTDP-4-oxo-6-deoxy-D-glucose <=> dTDP-4-dehydro-beta-L-rhamnose (R06514, EC 5.1.3.13). Catalysed by dTDP-4-dehydrorhamnose 3,5-epimerase: KY5_0148c.
4. dTDP-4-dehydro-beta-L-rhamnose <=> dTDP-L-rhamnose. Reaction R02777. No gene is listed for this step.

[Guanine ribonucleotide degradation, GMP => Urate (module M00959, partly present)]
1. GMP <=> Guanosine. GMP + H2O <=> Guanosine + Orthophosphate (R01227, EC 3.1.3.5). Catalysed by 5'-nucleotidase: KY5_3801c; 5'-nucleotidase: KY5_2994c.
2. Guanosine <=> Guanine. Guanosine + Orthophosphate <=> Guanine + alpha-D-Ribose 1-phosphate (R02147, EC 2.4.2.1). Catalysed by purine-nucleoside phosphorylase: KY5_5050c; purine-nucleoside/S-methyl-5'-thioadenosine phosphorylase / adenosine deaminase: KY5_2061c.
3. Guanine <=> Xanthine. Reaction R01676. No gene is listed for this step.
4. Xanthine <=> Urate. Reaction R02103 (KY5_0199, KY5_0465c, KY5_0198, KY5_0466c, KY5_8101c, KY5_8100c, KY5_0197, KY5_0467c), as in step 1 of module M00546.

[Thiamine salvage pathway, HMP/HET => TMP (module M00899, partly present)]
1. 5-(2-Hydroxyethyl)-4-methylthiazole <=> 4-Methyl-5-(2-phosphooxyethyl)thiazole. Reaction R04448. No gene is listed for this step.
